Pentose phosphate pathway in Lactobacillus amylovorus
Subsystem of KBase model GCF_000191545.1, a genome-scale metabolic model of Lactobacillus amylovorus. It holds 12 reactions and 12 genes.
The model file names no subsystems; reactions are grouped by the subsystem or pathway that their identifiers have in BiGG, VMH, KEGG or MetaCyc, so a group may be only a fragment of its pathway.

reaction | equation | compartment | EC | gene rule | PMID
rxn01121_c0: D-gluconate hydro-lyase (2-dehydro-3-deoxy-D-gluconate-forming) | GLCN → H2O + 2-keto-3-deoxygluconate | cytosol | 4.2.1.140, 4.2.1.39 | LAC30SC_RS10305 | -
rxn03884_c0: 2-dehydro-3-deoxy-D-gluconate-6-phosphate D-glyceraldehyde-3-phosphate-lyase | 2-Keto-3-deoxy-6-phosphogluconate ⇌ Pyruvate + Glyceraldehyde3-phosphate | cytosol | 4.1.2.-, 4.1.2.14 | LAC30SC_RS10325 | -
rxn00772_c0: ATP:D-ribose 5-phosphotransferase | ATP + D-Ribose ⇌ ADP + H+ + ribose-5-phosphate | cytosol | 2.7.1.15 | LAC30SC_RS03160 | -
rxn00777_c0: D-ribose-5-phosphate aldose-ketose-isomerase | ribose-5-phosphate ⇌ D-Ribulose5-phosphate | cytosol | 5.3.1.6 | LAC30SC_RS03165 | -
rxn01116_c0: D-Ribulose-5-phosphate 3-epimerase | D-Ribulose5-phosphate ⇌ D-Xylulose5-phosphate | cytosol | 5.1.3.1 | LAC30SC_RS07180 | -
rxn01187_c0: D-Xylulose 5-phosphate D-glyceraldehyde-3-phosphate-lyase (adding phosphate; acetyl-phosphate-forming) | Phosphate + D-Xylulose5-phosphate → H2O + Glyceraldehyde3-phosphate + Acetylphosphate | cytosol | 4.1.2.22, 4.1.2.9 | LAC30SC_RS03200 | -
rxn00770_c0: ATP:D-ribose-5-phosphate diphosphotransferase | ATP + ribose-5-phosphate ⇌ AMP + H+ + PRPP | cytosol | 2.7.6.1 | LAC30SC_RS01100 and LAC30SC_RS00625 | -
rxn01987_c0: Deoxyribokinase | ADP + H+ + deoxyribose-5-phosphate ⇌ ATP + Thyminose | cytosol | 2.7.1.15 | LAC30SC_RS03160 | -
rxn01275_c0: ATP:D-Gluconate 6-phosphotransferase | ATP + GLCN ⇌ ADP + H+ + 6-Phospho-D-gluconate | cytosol | 2.7.1.12 | LAC30SC_RS01780 | -
rxn01115_c0: 6-Phospho-D-gluconate:NADP+ 2-oxidoreductase (decarboxylating) | NADP + 6-Phospho-D-gluconate → NADPH + CO2 + D-Ribulose5-phosphate | cytosol | 1.1.1.351, 1.1.1.44 | LAC30SC_RS10370 | -
rxn01975_c0: beta-D-Glucose-6-phosphate:NADP+ 1-oxoreductase | NADP + beta-D-Glucose 6-phosphate ⇌ NADPH + H+ + 6-phospho-D-glucono-1-5-lactone | cytosol | 1.1.1.49 | LAC30SC_RS02105 | -
rxn01476_c0: 6-Phospho-D-glucono-1,5-lactone lactonohydrolase | H2O + 6-phospho-D-glucono-1-5-lactone → H+ + 6-Phospho-D-gluconate | cytosol | 3.1.1.31 | LAC30SC_RS03445 | -

Genes: LAC30SC_RS10305, LAC30SC_RS10325, LAC30SC_RS03165, LAC30SC_RS03160, LAC30SC_RS07180, LAC30SC_RS03445, LAC30SC_RS01100, LAC30SC_RS00625, LAC30SC_RS10370, LAC30SC_RS03200, LAC30SC_RS01780, LAC30SC_RS02105